# PRPP Biosynthesis (SMP0448248)

Organism: Bartonella quintana str. Toulouse
Category: Metabolite Pathway / Metabolic
Propagated by homology from SMP0000926

## Summary
The biosynthesis of phosphoribosyl pyrophosphate begins as a product of the pentose phosphate and D-ribose 5-phosphate interaction. When catalyzed with a phosphopentomutase, the product is a ribose 1-phosphate. Ribose 1-phosphate can interact spontaneously with ATP resulting in a release of hydrogen ion, ADP and a ribose 1,5-biphosphate. Ribose 1,5-biphosphate is then phosphorylated through a ribose 1,5-bisphosphokinase resulting in the release of ADP and phosphoribosyl pyrophosphate. Phosphoribosyl pyrophosphate will then participate in the purine nucleotides de novo biosynthesis pathway. Alternatively pentose phosphate and D-ribose 5-phosphate's interaction can be phosphorylated through an ATP driven ribose-phosphate diphosphokinase resulting in a release of a hydrogen ion, an AMP and a phosphoribosyl pyrophosphate which will again participate in the purine nucleotides de novo biosynthesis pathway.